glycogen biosynthesis I (from ADP-D-Glucose) in an organism or community that the file does not name
Subsystem of SRR22360827_bin.14 (ParkinsonLab/Chicken_microbiome), a genome-scale metabolic model of an organism or community that the file does not name. It holds 5 reactions and 1 gene.
The model file names no subsystems; reactions are grouped by the subsystem or pathway that their identifiers have in BiGG, VMH, KEGG or MetaCyc, so a group may be only a fragment of its pathway.

1. alpha-D-Glucose 1-phosphate 1,6-phosphomutase (rxn00704_c0), EC 5.4.2.2, 2.7.5.1
   Glucose-1-phosphate ⇌ D-glucose-6-phosphate  (cytosol)
   Genes: k141_68659_3118_1790

2. D-Ribose 1,5-phosphomutase (rxn00778_c0), EC 5.4.2.2, 2.7.5.1
   Ribose 1-phosphate ⇌ ribose-5-phosphate  (cytosol)
   Genes: k141_68659_3118_1790

3. alpha-D-Hexose 1-phosphate 1,6-phosphomutase (rxn02379_c0), EC 5.4.2.2, 2.7.5.1
   alpha-D-Hexose 1-phosphate ⇌ alpha-D-Hexose 6-phosphate  (cytosol)
   Genes: k141_68659_3118_1790

4. alpha-D-glucose 1,6-phosphomutase (rxn12204_c0), EC 5.4.2.2, 2.7.5.1
   Glucose-1-phosphate ⇌ beta-D-Glucose 6-phosphate  (cytosol)
   Genes: k141_68659_3118_1790

5. D-Ribose 1,5-phosphomutase (rxn15115_c0), EC 5.4.2.2, 2.7.5.1
   Ribose 1-phosphate ⇌ alpha-D-Ribose 5-phosphate  (cytosol)
   Genes: k141_68659_3118_1790